# Metabolic pathways - Methylocystis iwaonis (part 3 of 8)
KEGG pathway miwa01100
Organism: Methylocystis iwaonis (Prokaryotes > Bacteria > Alphaproteobacteria > Methylocystis)
The steps and any description are KEGG's general ones. This genome's genes are matched to them by orthology.

Methane oxidation, methanotroph, methane => formaldehyde (module M00174, complete in this genome):
2. Methanol <=> Formaldehyde. Methanol + 2 Ferricytochrome cL <=> Formaldehyde + 2 Ferrocytochrome cL + 2 H+ (R01146, EC 1.1.2.10, 1.1.2.7). Catalysed by methanol dehydrogenase (cytochrome c) subunit 1: SS37A_37970; methanol dehydrogenase (cytochrome c) subunit 2: SS37A_38000; lanthanide-dependent methanol dehydrogenase: mxaF' (SS37A_00170), SS37A_33470, SS37A_35570.

Phosphatidylcholine (PC) biosynthesis, PE => PC (module M00091, complete in this genome):
1. Phosphatidylethanolamine <=> Phosphatidyl-N-methylethanolamine. S-Adenosyl-L-methionine + Phosphatidylethanolamine <=> S-Adenosyl-L-homocysteine + Phosphatidyl-N-methylethanolamine (R02056, EC 2.1.1.17). Catalysed by phosphatidylethanolamine/phosphatidyl-N-methylethanolamine N-methyltransferase: pmtA (SS37A_09880), SS37A_26750.
2. Phosphatidyl-N-methylethanolamine <=> Phosphatidyl-N-dimethylethanolamine. S-Adenosyl-L-methionine + Phosphatidyl-N-methylethanolamine <=> S-Adenosyl-L-homocysteine + Phosphatidyl-N-dimethylethanolamine (R03424, EC 2.1.1.71). Catalysed by phosphatidylethanolamine/phosphatidyl-N-methylethanolamine N-methyltransferase: pmtA, SS37A_26750.
3. Phosphatidyl-N-dimethylethanolamine <=> Phosphatidylcholine. S-Adenosyl-L-methionine + Phosphatidyl-N-dimethylethanolamine <=> S-Adenosyl-L-homocysteine + Phosphatidylcholine (R01320, EC 2.1.1.71). Catalysed by phosphatidylethanolamine/phosphatidyl-N-methylethanolamine N-methyltransferase: pmtA, SS37A_26750.

Phosphatidylethanolamine (PE) biosynthesis, PA => PS => PE (module M00093, complete in this genome):
1. Phosphatidate <=> CDP-diacylglycerol. CTP + Phosphatidate <=> Diphosphate + CDP-diacylglycerol (R01799, EC 2.7.7.41). Catalysed by phosphatidate cytidylyltransferase: SS37A_26900.
2. CDP-diacylglycerol <=> Phosphatidylserine. CDP-diacylglycerol + L-Serine <=> CMP + Phosphatidylserine (R01800, EC 2.7.8.8). Catalysed by CDP-diacylglycerol---serine O-phosphatidyltransferase: pssA (SS37A_17560).
3. Phosphatidylserine <=> Phosphatidylethanolamine. Phosphatidylserine <=> Phosphatidylethanolamine + CO2 (R02055, EC 4.1.1.65). Catalysed by phosphatidylserine decarboxylase: psd (SS37A_17550).

GDP-Man biosynthesis, Fru-6P => GDP-Man (module M01000, complete in this genome):
1. D-Fructose 6-phosphate <=> D-Mannose 6-phosphate. D-Mannose 6-phosphate <=> D-Fructose 6-phosphate (R00772, EC 5.3.1.8). Catalysed by mannose-1-phosphate guanylyltransferase / mannose-6-phosphate isomerase: manC (SS37A_03260).
2. D-Mannose 6-phosphate <=> D-Mannose 1-phosphate (R01818, EC 5.4.2.8). Catalysed by phosphomannomutase / phosphoglucomutase: SS37A_13390.
3. D-Mannose 1-phosphate <=> GDP-mannose. GTP + D-Mannose 1-phosphate <=> Diphosphate + GDP-mannose (R00885, EC 2.7.7.13). Catalysed by mannose-1-phosphate guanylyltransferase / mannose-6-phosphate isomerase: manC.

GDP-D-Rha biosynthesis, GDP-Man => GDP-D-Rha (module M01018, complete in this genome):
1. GDP-mannose <=> GDP-4-dehydro-6-deoxy-D-mannose. GDP-mannose <=> GDP-4-dehydro-6-deoxy-D-mannose + H2O (R00888, EC 4.2.1.47). Catalysed by GDPmannose 4,6-dehydratase: gmd (SS37A_01040).
2. GDP-4-dehydro-6-deoxy-D-mannose <=> GDP-6-deoxy-D-mannose. GDP-6-deoxy-D-mannose + NAD+ <=> GDP-4-dehydro-6-deoxy-D-mannose + NADH + H+ (R03397, EC 1.1.1.281). Catalysed by GDP-4-dehydro-6-deoxy-D-mannose reductase: SS37A_01050. Alternatively: GDP-6-deoxy-D-mannose + NADP+ <=> GDP-4-dehydro-6-deoxy-D-mannose + NADPH + H+ (R03399, EC 1.1.1.281). Catalysed by GDP-4-dehydro-6-deoxy-D-mannose reductase: SS37A_01050.

Cysteine biosynthesis, serine => cysteine (module M00021, complete in this genome):
1. L-Serine <=> O-Acetyl-L-serine. L-Serine + Acetyl-CoA <=> O-Acetyl-L-serine + CoA (R00586, EC 2.3.1.30). Catalysed by serine O-acetyltransferase: SS37A_10780, cysE (SS37A_10880), SS37A_23390, SS37A_31530.
2. O-Acetyl-L-serine + Hydrogen sulfide <=> L-Cysteine. O-Acetyl-L-serine + Hydrogen sulfide <=> L-Cysteine + Acetate (R00897, EC 2.5.1.47). Catalysed by cysteine synthase: cysK (SS37A_18710), cysK2 (SS37A_20850), SS37A_31540.

Glutathione biosynthesis, glutamate => glutathione (module M00118, complete in this genome):
1. L-Glutamate <=> gamma-L-Glutamyl-L-cysteine. ATP + L-Glutamate + L-Cysteine <=> ADP + Orthophosphate + gamma-L-Glutamyl-L-cysteine (R00894, EC 6.3.2.2). Catalysed by glutamate---cysteine ligase: gshA (SS37A_12140).
2. gamma-L-Glutamyl-L-cysteine <=> Glutathione. ATP + gamma-L-Glutamyl-L-cysteine + Glycine <=> ADP + Orthophosphate + Glutathione (R00497, EC 6.3.2.3). Catalysed by glutathione synthase: gshB (SS37A_12620).

UDP-Gal biosynthesis, Gal => UDP-Gal (module M00554, complete in this genome):
1. alpha-D-Galactose <=> alpha-D-Galactose 1-phosphate. ATP + alpha-D-Galactose <=> ADP + alpha-D-Galactose 1-phosphate (R01092, EC 2.7.1.6). Catalysed by galactokinase: galK (SS37A_08470).
2. alpha-D-Galactose 1-phosphate <=> UDP-alpha-D-galactose. UDP-glucose + alpha-D-Galactose 1-phosphate <=> D-Glucose 1-phosphate + UDP-alpha-D-galactose (R00955, EC 2.7.7.12). Catalysed by UDPglucose--hexose-1-phosphate uridylyltransferase: SS37A_08460.

Phosphate acetyltransferase-acetate kinase pathway, acetyl-CoA => acetate (module M00579, complete in this genome):
1. Acetyl-CoA <=> Acetyl phosphate. Acetyl-CoA + Orthophosphate <=> CoA + Acetyl phosphate (R00230, EC 2.3.1.8). Catalysed by phosphate acetyltransferase: SS37A_09500.
2. Acetyl phosphate <=> Acetate. ATP + Acetate <=> ADP + Acetyl phosphate (R00315, EC 2.7.2.1). Catalysed by acetate kinase: ackA (SS37A_10420).

CAM (Crassulacean acid metabolism), light (module M00169, complete in this genome):
1. (S)-Malate <=> Pyruvate + CO2. (S)-Malate + NADP+ <=> Pyruvate + CO2 + NADPH + H+ (R00216, EC 1.1.1.40). Catalysed by malate dehydrogenase (oxaloacetate-decarboxylating)(NADP+): SS37A_01760.
2. Pyruvate <=> Phosphoenolpyruvate. ATP + Pyruvate + Orthophosphate <=> AMP + Phosphoenolpyruvate + Diphosphate (R00206, EC 2.7.9.1). Catalysed by pyruvate, orthophosphate dikinase: ppdK (SS37A_14170).

Proline degradation, proline => glutamate (module M00970, complete in this genome):
1. L-Proline <=> (S)-1-Pyrroline-5-carboxylate. L-Proline + Quinone <=> (S)-1-Pyrroline-5-carboxylate + Hydroquinone (R01253, EC 1.5.5.2). Catalysed by RHH-type transcriptional regulator, proline utilization regulon repressor / proline dehydrogenase / delta 1-pyrroline-5-carboxylate dehydrogenase: putA (SS37A_26150).
2. (S)-1-Pyrroline-5-carboxylate <=> L-Glutamate 5-semialdehyde. L-Glutamate 5-semialdehyde <=> (S)-1-Pyrroline-5-carboxylate + H2O (R03314). Non-enzymatic.
3. L-Glutamate 5-semialdehyde <=> L-Glutamate. L-Glutamate 5-semialdehyde + NADP+ + H2O <=> L-Glutamate + NADPH + H+ (R13148, EC 1.2.1.88). Catalysed by RHH-type transcriptional regulator, proline utilization regulon repressor / proline dehydrogenase / delta 1-pyrroline-5-carboxylate dehydrogenase: putA.

UDP-GlcA/GalA biosynthesis, UDP-Glc => UDP-GlcA => UDP-GalA (module M00999, complete in this genome):
1. UDP-glucose <=> UDP-glucuronate. UDP-glucose + H2O + 2 NAD+ <=> UDP-glucuronate + 2 NADH + 2 H+ (R00286, EC 1.1.1.22). Catalysed by UDPglucose 6-dehydrogenase: ugdH (SS37A_25430).
2. UDP-glucuronate <=> UDP-D-galacturonate (R01385, EC 5.1.3.6). Catalysed by UDP-glucuronate 4-epimerase: lspL (SS37A_03720).

UDP-Galf biosynthesis, UDP-Glc => UDP-Galf (module M01004, complete in this genome):
1. UDP-glucose <=> UDP-alpha-D-galactose (R00291, EC 5.1.3.2). Catalysed by UDP-glucose 4-epimerase: SS37A_31990.
2. UDP-alpha-D-galactose <=> UDP-alpha-D-galactofuranose (R00505, EC 5.4.99.9). Catalysed by UDP-galactopyranose mutase: glf (SS37A_11980), SS37A_30280.

beta-Oxidation (module M00087, partly present):
1. Palmitoyl-CoA <=> trans-Hexadec-2-enoyl-CoA. Palmitoyl-CoA + FAD <=> trans-Hexadec-2-enoyl-CoA + FADH2 (R01279, EC 1.3.8.7). Catalysed by acyl-CoA dehydrogenase: acd_2, acd_3.
2. trans-Hexadec-2-enoyl-CoA <=> (S)-3-Hydroxyhexadecanoyl-CoA. (S)-3-Hydroxyhexadecanoyl-CoA <=> trans-Hexadec-2-enoyl-CoA + H2O (R04738, EC 4.2.1.17). Catalysed by enoyl-CoA hydratase: SS37A_27480; 3-hydroxyacyl-CoA dehydrogenase / enoyl-CoA hydratase / 3-hydroxybutyryl-CoA epimerase: fadB_1 (SS37A_07340).
3. (S)-3-Hydroxyhexadecanoyl-CoA <=> 3-Oxopalmitoyl-CoA. (S)-3-Hydroxyhexadecanoyl-CoA + NAD+ <=> 3-Oxopalmitoyl-CoA + NADH + H+ (R04737, EC 1.1.1.35). Catalysed by 3-hydroxyacyl-CoA dehydrogenase / enoyl-CoA hydratase / 3-hydroxybutyryl-CoA epimerase: fadB_1.
4. 3-Oxopalmitoyl-CoA <=> Tetradecanoyl-CoA + Acetyl-CoA. Reaction R03991. No gene is listed for this step.
5. Tetradecanoyl-CoA <=> trans-Tetradec-2-enoyl-CoA. Tetradecanoyl-CoA + FAD <=> trans-Tetradec-2-enoyl-CoA + FADH2 (R03990, EC 1.3.8.7). Catalysed by acyl-CoA dehydrogenase: acd_2, acd_3.
6. trans-Tetradec-2-enoyl-CoA <=> (S)-3-Hydroxytetradecanoyl-CoA. (S)-3-Hydroxytetradecanoyl-CoA <=> trans-Tetradec-2-enoyl-CoA + H2O (R04740, EC 4.2.1.17). Catalysed by enoyl-CoA hydratase: SS37A_27480; 3-hydroxyacyl-CoA dehydrogenase / enoyl-CoA hydratase / 3-hydroxybutyryl-CoA epimerase: fadB_1.
7. (S)-3-Hydroxytetradecanoyl-CoA <=> 3-Oxotetradecanoyl-CoA. (S)-3-Hydroxytetradecanoyl-CoA + NAD+ <=> 3-Oxotetradecanoyl-CoA + NADH (R04739, EC 1.1.1.35). Catalysed by 3-hydroxyacyl-CoA dehydrogenase / enoyl-CoA hydratase / 3-hydroxybutyryl-CoA epimerase: fadB_1.
8. 3-Oxotetradecanoyl-CoA <=> Lauroyl-CoA + Acetyl-CoA. Reaction R03858. No gene is listed for this step.
9. Lauroyl-CoA <=> 2-trans-Dodecenoyl-CoA. Lauroyl-CoA + FAD <=> 2-trans-Dodecenoyl-CoA + FADH2 (R03857, EC 1.3.8.7). Catalysed by acyl-CoA dehydrogenase: acd_2, acd_3.
10. 2-trans-Dodecenoyl-CoA <=> (S)-3-Hydroxydodecanoyl-CoA. (S)-3-Hydroxydodecanoyl-CoA <=> 2-trans-Dodecenoyl-CoA + H2O (R04170, EC 4.2.1.17). Catalysed by enoyl-CoA hydratase: SS37A_27480; 3-hydroxyacyl-CoA dehydrogenase / enoyl-CoA hydratase / 3-hydroxybutyryl-CoA epimerase: fadB_1.
11. (S)-3-Hydroxydodecanoyl-CoA <=> 3-Oxododecanoyl-CoA. (S)-3-Hydroxydodecanoyl-CoA + NAD+ <=> 3-Oxododecanoyl-CoA + NADH + H+ (R04741, EC 1.1.1.35). Catalysed by 3-hydroxyacyl-CoA dehydrogenase / enoyl-CoA hydratase / 3-hydroxybutyryl-CoA epimerase: fadB_1.
12. 3-Oxododecanoyl-CoA <=> Decanoyl-CoA + Acetyl-CoA. Reaction R04742. No gene is listed for this step.
13. Decanoyl-CoA <=> trans-Dec-2-enoyl-CoA. Decanoyl-CoA + FAD <=> trans-Dec-2-enoyl-CoA + FADH2 (R04754, EC 1.3.8.7). Catalysed by acyl-CoA dehydrogenase: acd_2, acd_3.
14. trans-Dec-2-enoyl-CoA <=> (S)-Hydroxydecanoyl-CoA. (S)-Hydroxydecanoyl-CoA <=> trans-Dec-2-enoyl-CoA + H2O (R04744, EC 4.2.1.17). Catalysed by enoyl-CoA hydratase: SS37A_27480; 3-hydroxyacyl-CoA dehydrogenase / enoyl-CoA hydratase / 3-hydroxybutyryl-CoA epimerase: fadB_1.
15. (S)-Hydroxydecanoyl-CoA <=> 3-Oxodecanoyl-CoA. Reaction R04743. No gene is listed for this step.
16. 3-Oxodecanoyl-CoA <=> Octanoyl-CoA + Acetyl-CoA. Reaction R03778. No gene is listed for this step.
17. Octanoyl-CoA <=> trans-Oct-2-enoyl-CoA. Octanoyl-CoA + FAD <=> trans-Oct-2-enoyl-CoA + FADH2 (R03777, EC 1.3.8.7). Catalysed by acyl-CoA dehydrogenase: acd_2, acd_3.
18. trans-Oct-2-enoyl-CoA <=> (S)-3-Hydroxyoctanoyl-CoA. (S)-3-Hydroxyoctanoyl-CoA <=> trans-Oct-2-enoyl-CoA + H2O (R04746, EC 4.2.1.17). Catalysed by enoyl-CoA hydratase: SS37A_27480; 3-hydroxyacyl-CoA dehydrogenase / enoyl-CoA hydratase / 3-hydroxybutyryl-CoA epimerase: fadB_1.
19. (S)-3-Hydroxyoctanoyl-CoA <=> 3-Oxooctanoyl-CoA. (S)-3-Hydroxyoctanoyl-CoA + NAD+ <=> 3-Oxooctanoyl-CoA + NADH + H+ (R04745, EC 1.1.1.35). Catalysed by 3-hydroxyacyl-CoA dehydrogenase / enoyl-CoA hydratase / 3-hydroxybutyryl-CoA epimerase: fadB_1.
20. 3-Oxooctanoyl-CoA <=> Hexanoyl-CoA + Acetyl-CoA. Reaction R04747. No gene is listed for this step.
21. Hexanoyl-CoA <=> trans-Hex-2-enoyl-CoA. Hexanoyl-CoA + FAD <=> trans-Hex-2-enoyl-CoA + FADH2 (R04751, EC 1.3.8.7). Catalysed by acyl-CoA dehydrogenase: acd_2, acd_3.
22. trans-Hex-2-enoyl-CoA <=> (S)-Hydroxyhexanoyl-CoA. (S)-Hydroxyhexanoyl-CoA <=> trans-Hex-2-enoyl-CoA + H2O (R04749, EC 4.2.1.17). Catalysed by enoyl-CoA hydratase: SS37A_27480; 3-hydroxyacyl-CoA dehydrogenase / enoyl-CoA hydratase / 3-hydroxybutyryl-CoA epimerase: fadB_1.
23. (S)-Hydroxyhexanoyl-CoA <=> 3-Oxohexanoyl-CoA. (S)-Hydroxyhexanoyl-CoA + NAD+ <=> 3-Oxohexanoyl-CoA + NADH + H+ (R04748, EC 1.1.1.35). Catalysed by 3-hydroxyacyl-CoA dehydrogenase / enoyl-CoA hydratase / 3-hydroxybutyryl-CoA epimerase: fadB_1.
24. 3-Oxohexanoyl-CoA <=> Butanoyl-CoA + Acetyl-CoA. Acetyl-CoA + Butanoyl-CoA <=> CoA + 3-Oxohexanoyl-CoA (R01177, EC 2.3.1.9). Catalysed by acetyl-CoA C-acetyltransferase: SS37A_07350, SS37A_09220, SS37A_12290, SS37A_31290.
25. Butanoyl-CoA <=> Crotonoyl-CoA. Butanoyl-CoA + FAD <=> FADH2 + Crotonoyl-CoA (R01175, EC 1.3.8.7). Catalysed by acyl-CoA dehydrogenase: acd_2, acd_3.
26. Crotonoyl-CoA <=> (S)-3-Hydroxybutanoyl-CoA. (S)-3-Hydroxybutanoyl-CoA <=> Crotonoyl-CoA + H2O (R03026, EC 4.2.1.17). Catalysed by enoyl-CoA hydratase: SS37A_27480; 3-hydroxyacyl-CoA dehydrogenase / enoyl-CoA hydratase / 3-hydroxybutyryl-CoA epimerase: fadB_1.
27. (S)-3-Hydroxybutanoyl-CoA <=> Acetoacetyl-CoA. (S)-3-Hydroxybutanoyl-CoA + NAD+ <=> Acetoacetyl-CoA + NADH + H+ (R01975, EC 1.1.1.35). Catalysed by 3-hydroxyacyl-CoA dehydrogenase / enoyl-CoA hydratase / 3-hydroxybutyryl-CoA epimerase: fadB_1.
28. Acetoacetyl-CoA <=> Acetyl-CoA. 2 Acetyl-CoA <=> CoA + Acetoacetyl-CoA (R00238, EC 2.3.1.9). Catalysed by acetyl-CoA C-acetyltransferase: SS37A_07350, SS37A_09220, SS37A_12290, SS37A_31290.

Ethylmalonyl pathway (module M00373, partly present):
1. Acetyl-CoA <=> Acetoacetyl-CoA. Reaction R00238 (SS37A_07350, SS37A_09220, SS37A_12290, SS37A_31290), as in step 28 of module M00087.
2. Acetoacetyl-CoA <=> (R)-3-Hydroxybutanoyl-CoA. (R)-3-Hydroxybutanoyl-CoA + NADP+ <=> Acetoacetyl-CoA + NADPH + H+ (R01977, EC 1.1.1.36). Catalysed by acetoacetyl-CoA reductase: phbB (SS37A_09210).
3. (R)-3-Hydroxybutanoyl-CoA <=> Crotonoyl-CoA. (R)-3-Hydroxybutanoyl-CoA <=> Crotonoyl-CoA + H2O (R03027, EC 4.2.1.55). Catalysed by 3-hydroxybutyryl-CoA dehydratase: SS37A_01920.
4. Crotonoyl-CoA <=> (2S)-Ethylmalonyl-CoA. (2S)-Ethylmalonyl-CoA + NADP+ <=> Crotonoyl-CoA + CO2 + NADPH + H+ (R09291, EC 1.3.1.85). Catalysed by crotonyl-CoA carboxylase/reductase: ccr (SS37A_03170).
5. (2S)-Ethylmalonyl-CoA <=> (2R)-Ethylmalonyl-CoA (R09979, EC 5.1.99.1). Catalysed by methylmalonyl-CoA/ethylmalonyl-CoA epimerase: SS37A_30550.
6. (2R)-Ethylmalonyl-CoA <=> (2S)-Methylsuccinyl-CoA (R09292, EC 5.4.99.63). Catalysed by ethylmalonyl-CoA mutase: SS37A_03150.
7. (2S)-Methylsuccinyl-CoA <=> 2-Methylfumaryl-CoA. (2S)-Methylsuccinyl-CoA + Electron-transferring flavoprotein <=> 2-Methylfumaryl-CoA + Reduced electron-transferring flavoprotein (R09293, EC 1.3.8.12). Catalysed by (2S)-methylsuccinyl-CoA dehydrogenase: SS37A_03200.
8. 2-Methylfumaryl-CoA <=> L-erythro-3-Methylmalyl-CoA. L-erythro-3-Methylmalyl-CoA <=> 2-Methylfumaryl-CoA + H2O (R05076, EC 4.2.1.148). Catalysed by 2-methylfumaryl-CoA hydratase: mch_2 (SS37A_18910).
9. L-erythro-3-Methylmalyl-CoA <=> Propanoyl-CoA + Glyoxylate. Propanoyl-CoA + Glyoxylate <=> L-erythro-3-Methylmalyl-CoA (R00934, EC 4.1.3.24). Catalysed by malyl-CoA/(S)-citramalyl-CoA lyase: SS37A_01470, SS37A_07190.
10. Glyoxylate <=> L-Malyl-CoA. Reaction R00473 (SS37A_01470, SS37A_07190), as in step 9 of module M00346.
11. L-Malyl-CoA <=> (S)-Malate. Reaction R10612. No gene is listed for this step.
12. From the product of step 9: Propanoyl-CoA <=> (S)-Methylmalonyl-CoA. Reaction R01859 (pccA, SS37A_34370), as in step 1 of module M00741.
13. (S)-Methylmalonyl-CoA <=> (R)-Methylmalonyl-CoA. Reaction R02765 (SS37A_30550), as in step 2 of module M00741.
14. (R)-Methylmalonyl-CoA <=> Succinyl-CoA. Reaction R00833 (mutA_1, mutA_2), as in step 3 of module M00741.

3-Hydroxypropionate bi-cycle (module M00376, partly present):
1. Acetyl-CoA <=> Malonyl-CoA. Reaction R00742 (accC, accA, accD, accB), as in step 1 of module M00082.
2. Malonyl-CoA <=> 3-Oxopropanoate. Reaction R00740. No gene is listed for this step.
3. 3-Oxopropanoate <=> 3-Hydroxypropanoate. 3-Hydroxypropanoate + NADP+ <=> 3-Oxopropanoate + NADPH + H+ (R09289, EC 1.1.1.-). Catalysed by 3-hydroxypropanoate dehydrogenase: SS37A_21000.
4. 3-Hydroxypropanoate <=> 3-Hydroxypropionyl-CoA. Reaction R09286. No gene is listed for this step.
5. 3-Hydroxypropionyl-CoA <=> Propenoyl-CoA. 3-Hydroxypropionyl-CoA <=> Propenoyl-CoA + H2O (R03045, EC 4.2.1.17). Catalysed by enoyl-CoA hydratase: SS37A_27480; 3-hydroxyacyl-CoA dehydrogenase / enoyl-CoA hydratase / 3-hydroxybutyryl-CoA epimerase: fadB_1.
6. Propenoyl-CoA <=> Propanoyl-CoA. Propanoyl-CoA + NADP+ <=> Propenoyl-CoA + NADPH + H+ (R00919, EC 1.3.1.-). Catalysed by acrylyl-CoA reductase (NADPH): SS37A_03370.
7. Propanoyl-CoA <=> (S)-Methylmalonyl-CoA. Reaction R01859 (pccA, SS37A_34370), as in step 1 of module M00741.
8. (S)-Methylmalonyl-CoA <=> (R)-Methylmalonyl-CoA. Reaction R02765 (SS37A_30550), as in step 2 of module M00741.
9. (R)-Methylmalonyl-CoA <=> Succinyl-CoA. Reaction R00833 (mutA_1, mutA_2), as in step 3 of module M00741.
10. Succinyl-CoA <=> Succinate. Reaction R00406. No gene is listed for this step.
11. Succinate <=> Fumarate. Reaction R02164 (sdhA, SS37A_21810, SS37A_21850, sdhD), as in step 8 of module M00009.
12. Fumarate <=> (S)-Malate. Reaction R01082 (fumC1), as in step 9 of module M00009.
13. (S)-Malate <=> L-Malyl-CoA. Reaction R00406. No gene is listed for this step.
14. L-Malyl-CoA <=> Acetyl-CoA + Glyoxylate. Reaction R00473 (SS37A_01470, SS37A_07190), as in step 9 of module M00346.
15. From the product of step 6: Propanoyl-CoA <=> L-erythro-3-Methylmalyl-CoA. Reaction R00934 (SS37A_01470, SS37A_07190), as in step 9 of module M00373.
16. L-erythro-3-Methylmalyl-CoA <=> 2-Methylfumaryl-CoA. Reaction R05076 (mch_2), as in step 8 of module M00373.
17. 2-Methylfumaryl-CoA <=> 3-Methylfumaryl-CoA. Reaction R09283. No gene is listed for this step.
18. 3-Methylfumaryl-CoA <=> (3S)-Citramalyl-CoA. Reaction R09282. No gene is listed for this step.
19. (3S)-Citramalyl-CoA <=> Acetyl-CoA + Pyruvate (R00237, EC 4.1.3.25). Catalysed by malyl-CoA/(S)-citramalyl-CoA lyase: SS37A_01470, SS37A_07190.

Reductive pentose phosphate cycle (Calvin cycle) (module M00165, partly present):
1. CO2 + D-Ribulose 1,5-bisphosphate <=> 3-Phospho-D-glycerate. Reaction R00024. No gene is listed for this step.
2. 3-Phospho-D-glycerate <=> 3-Phospho-D-glyceroyl phosphate. Reaction R01512 (pgk), as in step 4 of module M00003.
3. 3-Phospho-D-glyceroyl phosphate <=> D-Glyceraldehyde 3-phosphate. Reaction R01061 (SS37A_04860), as in step 5 of module M00003.
4. D-Glyceraldehyde 3-phosphate <=> Glycerone phosphate. Reaction R01015 (tpiA), as in step 6 of module M00003.
5. D-Glyceraldehyde 3-phosphate + Glycerone phosphate <=> D-Fructose 1,6-bisphosphate. Reaction R01068 (cfxB), as in step 7 of module M00003.
6. D-Fructose 1,6-bisphosphate <=> D-Fructose 6-phosphate. Reaction R00762 (SS37A_15220), as in step 8 of module M00003.
7. D-Fructose 6-phosphate + D-Glyceraldehyde 3-phosphate <=> D-Erythrose 4-phosphate + D-Xylulose 5-phosphate (R01067, EC 2.2.1.1). Catalysed by transketolase: SS37A_28940.
8. D-Erythrose 4-phosphate + Glycerone phosphate <=> Sedoheptulose 1,7-bisphosphate. Sedoheptulose 1,7-bisphosphate <=> Glycerone phosphate + D-Erythrose 4-phosphate (R01829, EC 4.1.2.13). Catalysed by fructose-bisphosphate aldolase, class II: cfxB.
9. From the product of step 7: D-Erythrose 4-phosphate + D-Fructose 6-phosphate <=> Sedoheptulose 7-phosphate + D-Glyceraldehyde 3-phosphate. Reaction R08575. No gene is listed for this step.
10. From the product of step 8: Sedoheptulose 1,7-bisphosphate <=> Sedoheptulose 7-phosphate. Sedoheptulose 1,7-bisphosphate + H2O <=> Sedoheptulose 7-phosphate + Orthophosphate (R01845, EC 3.1.3.11, 3.1.3.37). Catalysed by fructose-1,6-bisphosphatase II / sedoheptulose-1,7-bisphosphatase: SS37A_15220.
11. Sedoheptulose 7-phosphate + D-Glyceraldehyde 3-phosphate <=> D-Ribose 5-phosphate + D-Xylulose 5-phosphate (R01641, EC 2.2.1.1). Catalysed by transketolase: SS37A_28940.
12. D-Ribose 5-phosphate <=> D-Ribulose 5-phosphate (R01056, EC 5.3.1.6). Catalysed by ribose 5-phosphate isomerase A: rpiA (SS37A_30450).
13. From the product of step 11: D-Xylulose 5-phosphate <=> D-Ribulose 5-phosphate. D-Ribulose 5-phosphate <=> D-Xylulose 5-phosphate (R01529, EC 5.1.3.1). Catalysed by ribulose-phosphate 3-epimerase: SS37A_28970.
14. D-Ribulose 5-phosphate <=> D-Ribulose 1,5-bisphosphate. ATP + D-Ribulose 5-phosphate <=> ADP + D-Ribulose 1,5-bisphosphate (R01523, EC 2.7.1.19). Catalysed by phosphoribulokinase: cbbP (SS37A_28930).

Cobalamin biosynthesis, anaerobic, uroporphyrinogen III => sirohydrochlorin => cobyrinate a,c-diamide (module M00924, partly present):
1. Uroporphyrinogen III <=> Precorrin 2. 2 S-Adenosyl-L-methionine + Uroporphyrinogen III <=> 2 S-Adenosyl-L-homocysteine + Precorrin 2 (R03194, EC 2.1.1.107). Catalysed by uroporphyrin-III C-methyltransferase / precorrin-2 dehydrogenase / sirohydrochlorin ferrochelatase: cysG (SS37A_20210).
2. Precorrin 2 <=> Sirohydrochlorin. Precorrin 2 + NAD+ <=> Sirohydrochlorin + NADH + H+ (R03947, EC 1.3.1.76). Catalysed by uroporphyrin-III C-methyltransferase / precorrin-2 dehydrogenase / sirohydrochlorin ferrochelatase: cysG.
3. Sirohydrochlorin <=> Cobalt-sirohydrochlorin. Reaction R05807. No gene is listed for this step.
4. Cobalt-sirohydrochlorin <=> Cobalt-factor III. Cobalt-sirohydrochlorin + S-Adenosyl-L-methionine <=> Cobalt-factor III + S-Adenosyl-L-homocysteine (R05808, EC 2.1.1.151). Catalysed by precorrin-2/cobalt-factor-2 C20-methyltransferase: SS37A_27100.
5. Cobalt-factor III <=> Cobalt-precorrin 4. S-Adenosyl-L-methionine + Cobalt-factor III + Reduced acceptor <=> S-Adenosyl-L-homocysteine + Cobalt-precorrin 4 + Acceptor (R11580, EC 2.1.1.272). Catalysed by precorrin-3B C17-methyltransferase / cobalt-factor III methyltransferase: cobJ (SS37A_27110).
6. Cobalt-precorrin 4 <=> Cobalt-precorrin 5A. Cobalt-precorrin 4 + S-Adenosyl-L-methionine <=> Cobalt-precorrin 5A + S-Adenosyl-L-homocysteine (R05810, EC 2.1.1.271). Catalysed by precorrin-4/cobalt-precorrin-4 C11-methyltransferase: cobM (SS37A_27140).
7. Cobalt-precorrin 5A <=> Cobalt-precorrin 5B. Cobalt-precorrin 5A + H2O <=> Cobalt-precorrin 5B + Acetaldehyde (R07772, EC 3.7.1.12). Catalysed by cobalt-precorrin 5A hydrolase: SS37A_27130.
8. Cobalt-precorrin 5B <=> Cobalt-precorrin 6. Cobalt-precorrin 5B + S-Adenosyl-L-methionine <=> Cobalt-precorrin 6 + S-Adenosyl-L-homocysteine (R07773, EC 2.1.1.195). Catalysed by cobalt-precorrin-5B (C1)-methyltransferase: cbiD (SS37A_29850).
9. Cobalt-precorrin 6 <=> Cobalt-dihydro-precorrin 6. Cobalt-precorrin 6 + NADH + H+ <=> Cobalt-dihydro-precorrin 6 + NAD+ (R05812, EC 1.3.1.106). Catalysed by precorrin-6A/cobalt-precorrin-6A reductase: SS37A_04650.
10. Cobalt-dihydro-precorrin 6 <=> Cobalt-precorrin 7. Cobalt-dihydro-precorrin 6 + S-Adenosyl-L-methionine <=> Cobalt-precorrin 7 + S-Adenosyl-L-homocysteine + CO2 (R07774, EC 2.1.1.196). Catalysed by precorrin-6B C5,15-methyltransferase / cobalt-precorrin-6B C5,C15-methyltransferase: SS37A_27120.
11. Cobalt-precorrin 7 <=> Cobalt-precorrin 8. Cobalt-precorrin 7 + S-Adenosyl-L-methionine <=> Cobalt-precorrin 8 + S-Adenosyl-L-homocysteine (R07775, EC 2.1.1.289). Catalysed by precorrin-6B C5,15-methyltransferase / cobalt-precorrin-6B C5,C15-methyltransferase: SS37A_27120.
12. Cobalt-precorrin 8 <=> Cobyrinate (R05814, EC 5.4.99.60). Catalysed by precorrin-8X/cobalt-precorrin-8 methylmutase: cobH (SS37A_27090).
13. Cobyrinate <=> Cob(II)yrinate a,c diamide. Cobyrinate + 2 L-Glutamine + 2 ATP + 2 H2O <=> Cob(II)yrinate a,c diamide + 2 L-Glutamate + 2 ADP + 2 Orthophosphate (R05815, EC 6.3.5.11). Catalysed by cobyrinic acid a,c-diamide synthase: cobB (SS37A_27150).

Tetrahydrofolate biosynthesis, GTP => THF (module M00126, partly present):
1. GTP <=> Formamidopyrimidine nucleoside triphosphate. Reaction R00428 (folE_1, folE_2), as in step 1 of module M00988.
2. Formamidopyrimidine nucleoside triphosphate <=> 2,5-Diaminopyrimidine nucleoside triphosphate. Reaction R05046 (folE_1, folE_2), as in step 2 of module M00988.
3. 2,5-Diaminopyrimidine nucleoside triphosphate <=> 2,5-Diamino-6-(5'-triphosphoryl-3',4'-trihydroxy-2'-oxopentyl)-amino-4-oxopyrimidine. Reaction R05048 (folE_1, folE_2), as in step 3 of module M00988.
4. 2,5-Diamino-6-(5'-triphosphoryl-3',4'-trihydroxy-2'-oxopentyl)-amino-4-oxopyrimidine <=> 7,8-Dihydroneopterin 3'-triphosphate. Reaction R04639 (folE_1, folE_2), as in step 4 of module M00988.
5. 7,8-Dihydroneopterin 3'-triphosphate <=> Dihydroneopterin phosphate. Reaction R04638. No gene is listed for this step.
6. Dihydroneopterin phosphate <=> 7,8-Dihydroneopterin. Reaction R04621. No gene is listed for this step.
7. 7,8-Dihydroneopterin <=> 6-(Hydroxymethyl)-7,8-dihydropterin. Reaction R03504. No gene is listed for this step.
8. 6-(Hydroxymethyl)-7,8-dihydropterin <=> 6-Hydroxymethyl-7,8-dihydropterin diphosphate. ATP + 6-(Hydroxymethyl)-7,8-dihydropterin <=> AMP + 6-Hydroxymethyl-7,8-dihydropterin diphosphate (R03503, EC 2.7.6.3). Catalysed by 2-amino-4-hydroxy-6-hydroxymethyldihydropteridine diphosphokinase: folK (SS37A_06900).
9. From the product of step 7: 6-(Hydroxymethyl)-7,8-dihydropterin <=> Dihydropteroate. 6-(Hydroxymethyl)-7,8-dihydropterin + 4-Aminobenzoate <=> Dihydropteroate + H2O (R03066, EC 2.5.1.15). Catalysed by dihydropteroate synthase: SS37A_06890.
10. From the product of step 8: 6-Hydroxymethyl-7,8-dihydropterin diphosphate <=> Dihydropteroate. 6-Hydroxymethyl-7,8-dihydropterin diphosphate + 4-Aminobenzoate <=> Diphosphate + Dihydropteroate (R03067, EC 2.5.1.15). Catalysed by dihydropteroate synthase: SS37A_06890.
11. Dihydropteroate <=> Dihydrofolate. ATP + Dihydropteroate + L-Glutamate <=> ADP + Orthophosphate + Dihydrofolate (R02237, EC 6.3.2.12, 6.3.2.17). Catalysed by dihydrofolate synthase / folylpolyglutamate synthase: folC (SS37A_10600).
12. Dihydrofolate <=> Tetrahydrofolate. Tetrahydrofolate + NAD+ <=> Dihydrofolate + NADH + H+ (R00936, EC 1.5.1.3). Catalysed by dihydrofolate reductase: folA (SS37A_13320). Alternatively: Tetrahydrofolate + NADP+ <=> Dihydrofolate + NADPH + H+ (R00939, EC 1.5.1.3). Catalysed by dihydrofolate reductase: folA.

Cobalamin biosynthesis, aerobic, uroporphyrinogen III => precorrin 2 => cobyrinate a,c-diamide (module M00925, partly present):
1. Uroporphyrinogen III <=> Precorrin 2. Reaction R03194 (cysG), as in step 1 of module M00924.
2. Precorrin 2 <=> Precorrin 3A. S-Adenosyl-L-methionine + Precorrin 2 <=> S-Adenosyl-L-homocysteine + Precorrin 3A + H+ (R03948, EC 2.1.1.130). Catalysed by precorrin-2/cobalt-factor-2 C20-methyltransferase: SS37A_27100.
3. Precorrin 3A <=> Precorrin 3B. Precorrin 3A + Oxygen + NADH + H+ <=> Precorrin 3B + NAD+ + H2O (R05217, EC 1.14.13.83). Catalysed by precorrin-3B synthase: SS37A_27080.
4. Precorrin 3B <=> Precorrin 4. S-Adenosyl-L-methionine + Precorrin 3B <=> S-Adenosyl-L-homocysteine + Precorrin 4 (R05180, EC 2.1.1.131). Catalysed by precorrin-3B C17-methyltransferase / cobalt-factor III methyltransferase: cobJ.
5. Precorrin 4 <=> Precorrin 5. S-Adenosyl-L-methionine + Precorrin 4 <=> S-Adenosyl-L-homocysteine + Precorrin 5 (R05181, EC 2.1.1.133). Catalysed by precorrin-4/cobalt-precorrin-4 C11-methyltransferase: cobM.
6. Precorrin 5 <=> Precorrin 6X. Reaction R05219. No gene is listed for this step.
7. Precorrin 6X <=> Precorrin 6Y. Precorrin 6Y + NADP+ <=> Precorrin 6X + NADPH + H+ (R05150, EC 1.3.1.54). Catalysed by precorrin-6A/cobalt-precorrin-6A reductase: SS37A_04650.
8. Precorrin 6Y <=> Precorrin 8X. 2 S-Adenosyl-L-methionine + Precorrin 6Y <=> 2 S-Adenosyl-L-homocysteine + Precorrin 8X + CO2 (R05149, EC 2.1.1.132). Catalysed by precorrin-6B C5,15-methyltransferase / cobalt-precorrin-6B C5,C15-methyltransferase: SS37A_27120.
9. Precorrin 8X <=> Hydrogenobyrinate (R05177, EC 5.4.99.61). Catalysed by precorrin-8X/cobalt-precorrin-8 methylmutase: cobH.
10. Hydrogenobyrinate <=> Hydrogenobyrinate a,c diamide. Hydrogenobyrinate + 2 L-Glutamine + 2 ATP + 2 H2O <=> Hydrogenobyrinate a,c diamide + 2 Orthophosphate + 2 L-Glutamate + 2 ADP (R05224, EC 6.3.5.9). Catalysed by cobyrinic acid a,c-diamide synthase: cobB.
11. Hydrogenobyrinate a,c diamide <=> Cob(II)yrinate a,c diamide. Hydrogenobyrinate a,c diamide + Cobalt ion + ATP + H2O <=> Cob(II)yrinate a,c diamide + Orthophosphate + ADP + H+ (R05227, EC 6.6.1.2). Catalysed by cobaltochelatase CobN: SS37A_27070; cobaltochelatase CobS: cobS (SS37A_02660); cobaltochelatase CobT: cobT_1 (SS37A_00200).

Glycolysis (Embden-Meyerhof pathway), glucose => pyruvate (module M00001, partly present):
1. alpha-D-Glucose <=> alpha-D-Glucose 6-phosphate. Reaction R01786 or R02189 or R09085. No gene is listed for this step.
2. alpha-D-Glucose 6-phosphate <=> D-Fructose 6-phosphate (R13199, EC 5.3.1.9). Catalysed by glucose-6-phosphate isomerase: pgi (SS37A_11870).
3. D-Fructose 6-phosphate <=> D-Fructose 1,6-bisphosphate. ATP + D-Fructose 6-phosphate <=> ADP + D-Fructose 1,6-bisphosphate (R00756, EC 2.7.1.11). Catalysed by ATP-dependent phosphofructokinase / diphosphate-dependent phosphofructokinase: pfp (SS37A_34320).
4. D-Fructose 1,6-bisphosphate <=> Glycerone phosphate + D-Glyceraldehyde 3-phosphate. Reaction R01068 (cfxB), as in step 7 of module M00003.
5. Glycerone phosphate <=> D-Glyceraldehyde 3-phosphate. Reaction R01015 (tpiA), as in step 6 of module M00003.
6. D-Glyceraldehyde 3-phosphate <=> 3-Phospho-D-glyceroyl phosphate. Reaction R01061 (SS37A_04860), as in step 5 of module M00003.
7. 3-Phospho-D-glyceroyl phosphate <=> 3-Phospho-D-glycerate. Reaction R01512 (pgk), as in step 4 of module M00003.
8. 3-Phospho-D-glycerate <=> 2-Phospho-D-glycerate. Reaction R01518 (gpmA, SS37A_01210), as in step 3 of module M00003.
9. 2-Phospho-D-glycerate <=> Phosphoenolpyruvate. Reaction R00658 (eno), as in step 5 of module M00346.
10. Phosphoenolpyruvate <=> Pyruvate. ATP + Pyruvate <=> ADP + Phosphoenolpyruvate (R00200, EC 2.7.1.40). Catalysed by pyruvate kinase: pykA (SS37A_18220), SS37A_28990.

Heme biosynthesis, plants and bacteria, glutamate => heme (module M00121, partly present):
1. L-Glutamate <=> L-Glutamyl-tRNA(Glu). tRNA(Glu) + L-Glutamate + ATP <=> L-Glutamyl-tRNA(Glu) + Diphosphate + AMP (R05578, EC 6.1.1.17). Catalysed by glutamyl-tRNA synthetase: gltX_1 (SS37A_23480), gltX_3 (SS37A_30510).
2. L-Glutamyl-tRNA(Glu) <=> (S)-4-Amino-5-oxopentanoate. Reaction R04109. No gene is listed for this step.
3. (S)-4-Amino-5-oxopentanoate <=> 5-Aminolevulinate. Reaction R02272. No gene is listed for this step.
4. 5-Aminolevulinate <=> Porphobilinogen. 2 5-Aminolevulinate <=> Porphobilinogen + 2 H2O (R00036, EC 4.2.1.24). Catalysed by porphobilinogen synthase: hemB (SS37A_18190).
5. Porphobilinogen <=> Hydroxymethylbilane. 4 Porphobilinogen + H2O <=> Hydroxymethylbilane + 4 Ammonia (R00084, EC 2.5.1.61). Catalysed by hydroxymethylbilane synthase: hemC (SS37A_20180).
6. Hydroxymethylbilane <=> Uroporphyrinogen III. Hydroxymethylbilane <=> Uroporphyrinogen III + H2O (R03165, EC 4.2.1.75). Catalysed by uroporphyrinogen-III synthase: SS37A_20190.
7. Uroporphyrinogen III <=> Coproporphyrinogen III. Uroporphyrinogen III <=> Coproporphyrinogen III + 4 CO2 (R03197, EC 4.1.1.37). Catalysed by uroporphyrinogen decarboxylase: hemE (SS37A_02070).
8. Coproporphyrinogen III <=> Protoporphyrinogen IX. Coproporphyrinogen III + Oxygen <=> Protoporphyrinogen IX + 2 CO2 + 2 H2O (R03220, EC 1.3.3.3). Catalysed by coproporphyrinogen III oxidase: hemF (SS37A_15140). Alternatively: Coproporphyrinogen III + 2 S-Adenosyl-L-methionine <=> Protoporphyrinogen IX + 2 CO2 + 2 L-Methionine + 2 5'-Deoxyadenosine (R06895, EC 1.3.98.3). Catalysed by oxygen-independent coproporphyrinogen III oxidase: hemN_2 (SS37A_26570).
9. Protoporphyrinogen IX <=> Protoporphyrin. Protoporphyrinogen IX + 3 Acceptor <=> Protoporphyrin + 3 Reduced acceptor (R12605, EC 1.3.99.-). Catalysed by protoporphyrinogen IX oxidase: SS37A_02080.
10. Protoporphyrin <=> Heme. Protoporphyrin + Fe2+ <=> Heme + 2 H+ (R00310, EC 4.98.1.1). Catalysed by protoporphyrin/coproporphyrin ferrochelatase: hemH (SS37A_33570).
